rFASTCORMICS_Mouse_brain (BaloniLab/iMiceBrain): Folate metabolism
Organism: Mus musculus
52 reactions and 12 genes.

reaction | equation | compartment | EC | gene rule | PMID
FPGS4m_1: Folylpolyglutamate Synthetase (Dhf), Mitochondrial | 4 L-Glutamate + ATP + 7,8-Dihydrofolate -> H+ + 3 H2O + ADP + Orthophosphate + Pentaglutamyl Folate (Dhf) | mitochondrion | - | Fpgs | -
FPGS5m: Folylpolyglutamate  synthetase (DHF), mitochondrial | L-Glutamate + ATP + Pentaglutamyl Folate (Dhf) -> H+ + Hexaglutamyl Folate (Dhf) + ADP + Orthophosphate | mitochondrion | - | Fpgs | -
FPGS6m: Folylpolyglutamate synthetase (DHF), mitochondrial | L-Glutamate + Hexaglutamyl Folate (Dhf) + ATP -> H+ + Heptaglutamyl Folate (Dhf) + ADP + Orthophosphate | mitochondrion | - | Fpgs | -
FPGSm_1: Folylpolyglutamate Synthetase, Mitochondrial | 4 L-Glutamate + ATP + 5,6,7,8-Tetrahydrofolate -> H+ + 3 H2O + Pentaglutamyl Folate (Thf) + ADP + Orthophosphate | mitochondrion | - | Fpgs | -
FPGS2m: Folylpolyglutamate synthetase, mitochondrial | L-Glutamate + Pentaglutamyl Folate (Thf) + ATP -> H+ + Hexaglutamyl Folate (Thf) + ADP + Orthophosphate | mitochondrion | - | Fpgs | -
FPGS3m: Folylpolyglutamate synthetase, mitochondrial | L-Glutamate + Hexaglutamyl Folate (Thf) + ATP -> H+ + Heptaglutamyl Folate (Thf) + ADP + Orthophosphate | mitochondrion | - | Fpgs | -
FTHFLmi: Formate tetrahydrofolate ligase  mitochondrial irreversible | ATP + Formate + 5,6,7,8-Tetrahydrofolate -> 10-Formyltetrahydrofolate + ADP + Orthophosphate | mitochondrion | 6.3.4.3 | Mthfd1l or Mthfd1 | -
FPGS7m_1: Folylpolyglutamate Synthetase (10Fthf), Mitochondrial | 10-Formyltetrahydrofolate + 4 L-Glutamate + ATP -> 10-Formyltetrahydrofolate-[Glu](5) + H+ + 3 H2O + ADP + Orthophosphate | mitochondrion | - | Fpgs | -
FPGS8m: Folylpolyglutamate synthetase (10fthf), mitochondrial | 10-Formyltetrahydrofolate-[Glu](5) + L-Glutamate + ATP -> 10-Formyltetrahydrofolate-[Glu](6) + H+ + ADP + Orthophosphate | mitochondrion | - | Fpgs | -
FPGS9m: Folylpolyglutamate synthetase (10fthf), mitochondrial | 10-Formyltetrahydrofolate-[Glu](6) + L-Glutamate + ATP -> 10-Formyltetrahydrofolate-[Glu](7) + H+ + ADP + Orthophosphate | mitochondrion | - | Fpgs | -
MTHFCm: Methenyltetrahydrifikate cyclohydrolase  mitochondrial | H2O + 5,10-Methenyltetrahydrofolate <-> 10-Formyltetrahydrofolate + H+ | mitochondrion | 1.5.1.15, 3.5.4.9 | Mthfd1l or Mthfd2 | -
GGH_10FTHF7GLUe: Gamma-glutamyl hydrolase (10FTHF7GLU), extracellular | H2O + 10-Formyltetrahydrofolate-[Glu](7) -> L-Glutamate + 10-Formyltetrahydrofolate-[Glu](6) | extracellular | - | Ggh | -
GGH_10FTHF6GLUe: Gamma-glutamyl hydrolase (10FTHF6GLU), extracellular | H2O + 10-Formyltetrahydrofolate-[Glu](6) -> L-Glutamate + 10-Formyltetrahydrofolate-[Glu](5) | extracellular | - | Ggh | -
GGH_10FTHF5GLUe: Gamma-glutamyl hydrolase (10FTHF5GLU), extracellular | 4 H2O + 10-Formyltetrahydrofolate-[Glu](5) -> 4 L-Glutamate + 10-Formyltetrahydrofolate | extracellular | - | Ggh | -
GGH_10FTHF7GLUl: Gamma-glutamyl hydrolase (10FTHF7GLU), lysosomal | 10-Formyltetrahydrofolate-[Glu](7) + H2O -> 10-Formyltetrahydrofolate-[Glu](6) + L-Glutamate | lysosome | - | Ggh | -
GGH_10FTHF6GLUl: Gamma-glutamyl hydrolase (10FTHF6GLU), lysosomal | 10-Formyltetrahydrofolate-[Glu](6) + H2O -> 10-Formyltetrahydrofolate-[Glu](5) + L-Glutamate | lysosome | - | Ggh | -
GGH_10FTHF5GLUl: Gamma-glutamyl hydrolase (10FTHF5GLU), lysosomal | 10-Formyltetrahydrofolate-[Glu](5) + 4 H2O -> 10-Formyltetrahydrofolate + 4 L-Glutamate | lysosome | - | Ggh | -
GGH_7DHFe: Gamma-glutamyl hydrolase (7DHF), extracellular | H2O + Heptaglutamyl Folate (Dhf) -> L-Glutamate + Hexaglutamyl Folate (Dhf) | extracellular | - | Ggh | -
GGH_6DHFe: Gamma-glutamyl hydrolase (6DHF), extracellular | H2O + Hexaglutamyl Folate (Dhf) -> L-Glutamate + Pentaglutamyl Folate (Dhf) | extracellular | - | Ggh | -
GGH_5DHFe: Gamma-glutamyl hydrolase (5DHF), extracellular | 4 H2O + Pentaglutamyl Folate (Dhf) -> 4 L-Glutamate + 7,8-Dihydrofolate | extracellular | - | Ggh | -
GGH_7DHFl: Gamma-glutamyl hydrolase (7DHF), lysosomal | Heptaglutamyl Folate (Dhf) + H2O -> Hexaglutamyl Folate (Dhf) + L-Glutamate | lysosome | - | Ggh | -
GGH_6DHFl: Gamma-glutamyl hydrolase (6DHF), lysosomal | Hexaglutamyl Folate (Dhf) + H2O -> Pentaglutamyl Folate (Dhf) + L-Glutamate | lysosome | - | Ggh | -
GGH_5DHFl: Gamma-glutamyl hydrolase (5DHF), lysosomal | Pentaglutamyl Folate (Dhf) + 4 H2O -> 7,8-Dihydrofolate + 4 L-Glutamate | lysosome | - | Ggh | -
GGH_7THFe: Gamma-glutamyl hydrolase (7THF), extracellular | H2O + Heptaglutamyl Folate (Thf) -> L-Glutamate + Hexaglutamyl Folate (Thf) | extracellular | - | Ggh | -
GGH_6THFe: Gamma-glutamyl hydrolase (6THF), extracellular | H2O + Hexaglutamyl Folate (Thf) -> L-Glutamate + Pentaglutamyl Folate (Thf) | extracellular | - | Ggh | -
GGH_5THFe: Gamma-glutamyl hydrolase (5THF), extracellular | 4 H2O + Pentaglutamyl Folate (Thf) -> 4 L-Glutamate + 5,6,7,8-Tetrahydrofolate | extracellular | - | Ggh | -
GGH_7THFl: Gamma-glutamyl hydrolase (7THF), lysosomal | Heptaglutamyl Folate (Thf) + H2O -> Hexaglutamyl Folate (Thf) + L-Glutamate | lysosome | - | Ggh | -
GGH_6THFl: Gamma-glutamyl hydrolase (6THF), lysosomal | Hexaglutamyl Folate (Thf) + H2O -> Pentaglutamyl Folate (Thf) + L-Glutamate | lysosome | - | Ggh | -
GGH_5THFl: Gamma-glutamyl hydrolase (5THF), lysosomal | Pentaglutamyl Folate (Thf) + 4 H2O -> 4 L-Glutamate + 5,6,7,8-Tetrahydrofolate | lysosome | - | Ggh | -
MTHFD2m: Methylenetetrahydrofolate dehydrogenase (NAD), mitochondrial | NAD+ + 5,10-Methylenetetrahydrofolate <-> NADH + 5,10-Methenyltetrahydrofolate | mitochondrion | 1.5.1.15 | Mthfd2 | -
MTHFDm: Methylenetetrahydrofolate dehydrogenase  NADP   mitochondrial | NADP+ + 5,10-Methylenetetrahydrofolate <-> NADPH + 5,10-Methenyltetrahydrofolate | mitochondrion | 1.5.1.5 | Mthfd1l or Mthfd2 or Mthfd1 | -
THFATm: Tetrahydrofolate aminomethyltransferase  mitochondrial | H2O + 5,10-Methenyltetrahydrofolate -> H+ + 5-Formyltetrahydrofolate | mitochondrion | 2.1.2.10 | Amt | -
FTHFCLm: 5 formethyltetrahydrofolate cyclo ligase  mitochondrial | ATP + 5-Formyltetrahydrofolate -> ADP + Orthophosphate + 5,10-Methenyltetrahydrofolate | mitochondrion | 6.3.3.2 | Mthfs or Mthfsl | -
MTHFR3: 5 10 methylenetetrahydrofolatereductase  NADPH | 2 H+ + NADPH + 5,10-Methylenetetrahydrofolate -> NADP+ + 5-Methyltetrahydrofolate | cytoplasm | 1.5.1.20 | Mthfr | -
MTHFR2: 5,10-methylenetetrahydrofolate reductase (NADH) | 2 H+ + NADH + 5,10-Methylenetetrahydrofolate <-> NAD+ + 5-Methyltetrahydrofolate | cytoplasm | 1.5.1.20 | Mthfr | -
FTHFCL: 5 formethyltetrahydrofolate cyclo ligase | ATP + 5-Formyltetrahydrofolate -> ADP + Orthophosphate + 5,10-Methenyltetrahydrofolate | cytoplasm | 6.3.3.2 | Mthfs or Mthfsl | -
MTHFC: Methenyltetrahydrofolate cyclohydrolase | H2O + 5,10-Methenyltetrahydrofolate <-> 10-Formyltetrahydrofolate + H+ | cytoplasm | 1.5.1.15, 3.5.4.9 | Mthfd1 or Mthfd2l | -
FTHFDH: 10-formyltetrahydrofolate:NADP+ oxidoreductase | 10-Formyltetrahydrofolate + H2O + NADP+ -> H+ + NADPH + CO2 + 5,6,7,8-Tetrahydrofolate | cytoplasm | 1.5.1.6 | Aldh1l1 or Aldh1l2 | -
r1382_1: Folylpolyglutamyl Synthetase | 6 ATP + 6 L-Glutamate + 5,6,7,8-Tetrahydrofolate -> 6 ADP + 6 H+ + 6 Orthophosphate + Heptaglutamyl Folate (Thf) | cytoplasm | - | Fpgs | -
r1383_1: Gamma-Glutamyl Hydrolase | 6 H2O + Heptaglutamyl Folate (Thf) -> 6 L-Glutamate + 5,6,7,8-Tetrahydrofolate | cytoplasm | - | Ggh | -
FPGS2: Folylpolyglutamate synthetase | ATP + L-Glutamate + Pentaglutamyl Folate (Thf) -> ADP + H+ + Orthophosphate + Hexaglutamyl Folate (Thf) | cytoplasm | - | Fpgs | -
FPGS3: Folylpolyglutamate synthetase | ATP + L-Glutamate + Hexaglutamyl Folate (Thf) -> ADP + H+ + Orthophosphate + Heptaglutamyl Folate (Thf) | cytoplasm | - | Fpgs | -
FPGS4_1: Folylpolyglutamate Synthetase (Dhf) | ATP + 4 L-Glutamate + 7,8-Dihydrofolate -> 3 H2O + ADP + H+ + Orthophosphate + Pentaglutamyl Folate (Dhf) | cytoplasm | - | Fpgs | -
FPGS5: Folylpolyglutamate  synthetase (DHF) | ATP + L-Glutamate + Pentaglutamyl Folate (Dhf) -> ADP + H+ + Orthophosphate + Hexaglutamyl Folate (Dhf) | cytoplasm | - | Fpgs | -
FPGS6: Folylpolyglutamate synthetase (DHF) | ATP + L-Glutamate + Hexaglutamyl Folate (Dhf) -> ADP + H+ + Orthophosphate + Heptaglutamyl Folate (Dhf) | cytoplasm | - | Fpgs | -
FPGS8: Folylpolyglutamate synthetase (10fthf) | 10-Formyltetrahydrofolate-[Glu](5) + ATP + L-Glutamate -> 10-Formyltetrahydrofolate-[Glu](6) + ADP + H+ + Orthophosphate | cytoplasm | - | Fpgs | -
FPGS9: Folylpolyglutamate synthetase (10fthf) | 10-Formyltetrahydrofolate-[Glu](6) + ATP + L-Glutamate -> 10-Formyltetrahydrofolate-[Glu](7) + ADP + H+ + Orthophosphate | cytoplasm | - | Fpgs | -
FPGS7_1: Folylpolyglutamate Synthetase (10Fthf) | 10-Formyltetrahydrofolate + ATP + 4 L-Glutamate -> 10-Formyltetrahydrofolate-[Glu](5) + 3 H2O + ADP + H+ + Orthophosphate | cytoplasm | - | Fpgs | -
FPGS_1: Folylpolyglutamate Synthetase | ATP + 4 L-Glutamate + 5,6,7,8-Tetrahydrofolate -> 3 H2O + ADP + H+ + Orthophosphate + Pentaglutamyl Folate (Thf) | cytoplasm | - | Fpgs | -
FTHFLi: Formate-tetrahydrofolate ligase | ATP + Formate + 5,6,7,8-Tetrahydrofolate -> 10-Formyltetrahydrofolate + ADP + Orthophosphate | cytoplasm | 6.3.4.3 | Mthfd1 | -
MTHFD: Methylenetetrahydrofolate dehydrogenase (NADP) | NADP+ + 5,10-Methylenetetrahydrofolate <-> NADPH + 5,10-Methenyltetrahydrofolate | cytoplasm | 1.5.1.5 | Mthfd1 or Mthfr | -
MTHFD2i: Methylenetetrahydrofolate dehydrogenase  NAD | NAD+ + 5,10-Methylenetetrahydrofolate <-> NADH + 5,10-Methenyltetrahydrofolate | cytoplasm | 1.5.1.15 | Mthfd2l or Mthfd2 | -

Genes: Fpgs, Aldh1l1, Aldh1l2, Mthfd1l, Mthfd1, Ggh, Mthfd2, Amt, Mthfs, Mthfsl, Mthfr, Mthfd2l